modelPP_Hemoglobin (edkerk/pcSecYeastSpecies): Reactions with no subsystem (part 87 of 115)
Organism: Komagataella phaffii GS115
18080 reactions and 849 genes.

15725. r_PAS_chr2-2_0437_peptide_translation
   6106 H2O + 3053 ATP + 3053 GTP + 68 L-Tyrosyl-tRNA(Tyr) + 85 L-Alanyl-tRNA(Ala) + 85 L-Arginyl-tRNA(Arg) + 84 L-Asparaginyl-tRNA(Asn) + 26 L-Cysteinyl-tRNA(Cys) + 50 L-Glutaminyl-tRNA(Gln) + 90 Glycyl-tRNA(Gly) + 43 L-Histidyl-tRNA(His) + 94 L-Isoleucyl-tRNA(Ile) + 150 L-Leucyl-tRNA(Leu) + 70 L-Lysine-tRNA (Lys) + 26 L-Methionyl-tRNA (Met) + 73 L-Phenylalanyl-tRNA(Phe) + 74 L-Prolyl-tRNA(Pro) + 126 L-Seryl-tRNA(Ser) + 77 L-Threonyl-tRNA(Thr) + 27 L-Tryptophanyl-tRNA(Trp) + 84 L-Valyl-tRNA(Val) + 87 L-Aspartyl-tRNA(Asp) + 107 L-Glutamyl-tRNA(Glu) => 6106 H+ + 6106 Phosphate + 3053 ADP + 3053 GDP + 68 tRNA(Tyr) + 85 tRNA(Ala) + 85 tRNA(Arg) + 84 tRNA(Asn) + 26 tRNA(Cys) + 50 tRNA(Gln) + 90 tRNA(Gly) + 43 tRNA(His) + 94 tRNA(Ile) + 150 tRNA(Leu) + 70 tRNA(Lys) + 26 tRNA(Met) + 73 tRNA(Phe) + 74 tRNA(Pro) + 126 tRNA(Ser) + 77 tRNA(Thr) + 27 tRNA(Trp) + 84 tRNA(Val) + 87 tRNA(Asp) + 107 tRNA (Glu) + PAS_chr2-2_0437_peptide  (cytoplasm)

15726. r_PAS_chr2-2_0446_peptide_translation
   946 H2O + 473 ATP + 473 GTP + 13 L-Tyrosyl-tRNA(Tyr) + 10 L-Alanyl-tRNA(Ala) + 5 L-Arginyl-tRNA(Arg) + 12 L-Asparaginyl-tRNA(Asn) + 2 L-Cysteinyl-tRNA(Cys) + 7 L-Glutaminyl-tRNA(Gln) + 9 Glycyl-tRNA(Gly) + 4 L-Histidyl-tRNA(His) + 19 L-Isoleucyl-tRNA(Ile) + 22 L-Leucyl-tRNA(Leu) + 22 L-Lysine-tRNA (Lys) + 2 L-Methionyl-tRNA (Met) + 12 L-Phenylalanyl-tRNA(Phe) + 8 L-Prolyl-tRNA(Pro) + 19 L-Seryl-tRNA(Ser) + 12 L-Threonyl-tRNA(Thr) + 2 L-Tryptophanyl-tRNA(Trp) + 21 L-Valyl-tRNA(Val) + 19 L-Aspartyl-tRNA(Asp) + 16 L-Glutamyl-tRNA(Glu) => 946 H+ + 946 Phosphate + 473 ADP + 473 GDP + 13 tRNA(Tyr) + 10 tRNA(Ala) + 5 tRNA(Arg) + 12 tRNA(Asn) + 2 tRNA(Cys) + 7 tRNA(Gln) + 9 tRNA(Gly) + 4 tRNA(His) + 19 tRNA(Ile) + 22 tRNA(Leu) + 22 tRNA(Lys) + 2 tRNA(Met) + 12 tRNA(Phe) + 8 tRNA(Pro) + 19 tRNA(Ser) + 12 tRNA(Thr) + 2 tRNA(Trp) + 21 tRNA(Val) + 19 tRNA(Asp) + 16 tRNA (Glu) + PAS_chr2-2_0446_peptide  (cytoplasm)

15727. r_PAS_chr2-2_0462_peptide_translation
   1898 H2O + 949 ATP + 949 GTP + 17 L-Tyrosyl-tRNA(Tyr) + 33 L-Alanyl-tRNA(Ala) + 26 L-Arginyl-tRNA(Arg) + 15 L-Asparaginyl-tRNA(Asn) + 12 L-Cysteinyl-tRNA(Cys) + 15 L-Glutaminyl-tRNA(Gln) + 53 Glycyl-tRNA(Gly) + 12 L-Histidyl-tRNA(His) + 29 L-Isoleucyl-tRNA(Ile) + 36 L-Leucyl-tRNA(Leu) + 35 L-Lysine-tRNA (Lys) + 11 L-Methionyl-tRNA (Met) + 18 L-Phenylalanyl-tRNA(Phe) + 23 L-Prolyl-tRNA(Pro) + 27 L-Seryl-tRNA(Ser) + 21 L-Threonyl-tRNA(Thr) + 6 L-Tryptophanyl-tRNA(Trp) + 30 L-Valyl-tRNA(Val) + 20 L-Aspartyl-tRNA(Asp) + 35 L-Glutamyl-tRNA(Glu) => 1898 H+ + 1898 Phosphate + 949 ADP + 949 GDP + 17 tRNA(Tyr) + 33 tRNA(Ala) + 26 tRNA(Arg) + 15 tRNA(Asn) + 12 tRNA(Cys) + 15 tRNA(Gln) + 53 tRNA(Gly) + 12 tRNA(His) + 29 tRNA(Ile) + 36 tRNA(Leu) + 35 tRNA(Lys) + 11 tRNA(Met) + 18 tRNA(Phe) + 23 tRNA(Pro) + 27 tRNA(Ser) + 21 tRNA(Thr) + 6 tRNA(Trp) + 30 tRNA(Val) + 20 tRNA(Asp) + 35 tRNA (Glu) + PAS_chr2-2_0462_peptide  (cytoplasm)

15728. r_PAS_chr2-2_0480_peptide_translation
   1282 H2O + 641 ATP + 641 GTP + 10 L-Tyrosyl-tRNA(Tyr) + 34 L-Alanyl-tRNA(Ala) + 12 L-Arginyl-tRNA(Arg) + 9 L-Asparaginyl-tRNA(Asn) + 4 L-Cysteinyl-tRNA(Cys) + 8 L-Glutaminyl-tRNA(Gln) + 28 Glycyl-tRNA(Gly) + 4 L-Histidyl-tRNA(His) + 21 L-Isoleucyl-tRNA(Ile) + 28 L-Leucyl-tRNA(Leu) + 21 L-Lysine-tRNA (Lys) + 8 L-Methionyl-tRNA (Met) + 11 L-Phenylalanyl-tRNA(Phe) + 13 L-Prolyl-tRNA(Pro) + 20 L-Seryl-tRNA(Ser) + 26 L-Threonyl-tRNA(Thr) + 2 L-Tryptophanyl-tRNA(Trp) + 20 L-Valyl-tRNA(Val) + 16 L-Aspartyl-tRNA(Asp) + 25 L-Glutamyl-tRNA(Glu) => 1282 H+ + 1282 Phosphate + 641 ADP + 641 GDP + 10 tRNA(Tyr) + 34 tRNA(Ala) + 12 tRNA(Arg) + 9 tRNA(Asn) + 4 tRNA(Cys) + 8 tRNA(Gln) + 28 tRNA(Gly) + 4 tRNA(His) + 21 tRNA(Ile) + 28 tRNA(Leu) + 21 tRNA(Lys) + 8 tRNA(Met) + 11 tRNA(Phe) + 13 tRNA(Pro) + 20 tRNA(Ser) + 26 tRNA(Thr) + 2 tRNA(Trp) + 20 tRNA(Val) + 16 tRNA(Asp) + 25 tRNA (Glu) + PAS_chr2-2_0480_peptide  (cytoplasm)

15729. r_PAS_chr2-2_0481_peptide_translation
   1434 H2O + 717 ATP + 717 GTP + 19 L-Tyrosyl-tRNA(Tyr) + 28 L-Alanyl-tRNA(Ala) + 11 L-Arginyl-tRNA(Arg) + 19 L-Asparaginyl-tRNA(Asn) + L-Cysteinyl-tRNA(Cys) + 12 L-Glutaminyl-tRNA(Gln) + 34 Glycyl-tRNA(Gly) + 4 L-Histidyl-tRNA(His) + 19 L-Isoleucyl-tRNA(Ile) + 34 L-Leucyl-tRNA(Leu) + 13 L-Lysine-tRNA (Lys) + 9 L-Methionyl-tRNA (Met) + 12 L-Phenylalanyl-tRNA(Phe) + 14 L-Prolyl-tRNA(Pro) + 37 L-Seryl-tRNA(Ser) + 26 L-Threonyl-tRNA(Thr) + 29 L-Valyl-tRNA(Val) + 16 L-Aspartyl-tRNA(Asp) + 21 L-Glutamyl-tRNA(Glu) => 1434 H+ + 1434 Phosphate + 717 ADP + 717 GDP + 19 tRNA(Tyr) + 28 tRNA(Ala) + 11 tRNA(Arg) + 19 tRNA(Asn) + tRNA(Cys) + 12 tRNA(Gln) + 34 tRNA(Gly) + 4 tRNA(His) + 19 tRNA(Ile) + 34 tRNA(Leu) + 13 tRNA(Lys) + 9 tRNA(Met) + 12 tRNA(Phe) + 14 tRNA(Pro) + 37 tRNA(Ser) + 26 tRNA(Thr) + 29 tRNA(Val) + 16 tRNA(Asp) + 21 tRNA (Glu) + PAS_chr2-2_0481_peptide  (cytoplasm)

15730. r_PAS_chr2-2_0492_peptide_translation
   1574 H2O + 787 ATP + 787 GTP + 11 L-Tyrosyl-tRNA(Tyr) + 27 L-Alanyl-tRNA(Ala) + 16 L-Arginyl-tRNA(Arg) + 16 L-Asparaginyl-tRNA(Asn) + 5 L-Cysteinyl-tRNA(Cys) + 16 L-Glutaminyl-tRNA(Gln) + 32 Glycyl-tRNA(Gly) + 14 L-Histidyl-tRNA(His) + 26 L-Isoleucyl-tRNA(Ile) + 35 L-Leucyl-tRNA(Leu) + 29 L-Lysine-tRNA (Lys) + 7 L-Methionyl-tRNA (Met) + 19 L-Phenylalanyl-tRNA(Phe) + 20 L-Prolyl-tRNA(Pro) + 31 L-Seryl-tRNA(Ser) + 23 L-Threonyl-tRNA(Thr) + 2 L-Tryptophanyl-tRNA(Trp) + 19 L-Valyl-tRNA(Val) + 15 L-Aspartyl-tRNA(Asp) + 30 L-Glutamyl-tRNA(Glu) => 1574 H+ + 1574 Phosphate + 787 ADP + 787 GDP + 11 tRNA(Tyr) + 27 tRNA(Ala) + 16 tRNA(Arg) + 16 tRNA(Asn) + 5 tRNA(Cys) + 16 tRNA(Gln) + 32 tRNA(Gly) + 14 tRNA(His) + 26 tRNA(Ile) + 35 tRNA(Leu) + 29 tRNA(Lys) + 7 tRNA(Met) + 19 tRNA(Phe) + 20 tRNA(Pro) + 31 tRNA(Ser) + 23 tRNA(Thr) + 2 tRNA(Trp) + 19 tRNA(Val) + 15 tRNA(Asp) + 30 tRNA (Glu) + PAS_chr2-2_0492_peptide  (cytoplasm)

15731. r_PAS_chr2-2_0494_peptide_translation
   4086 H2O + 2043 ATP + 2043 GTP + 40 L-Tyrosyl-tRNA(Tyr) + 49 L-Alanyl-tRNA(Ala) + 76 L-Arginyl-tRNA(Arg) + 62 L-Asparaginyl-tRNA(Asn) + 10 L-Cysteinyl-tRNA(Cys) + 36 L-Glutaminyl-tRNA(Gln) + 41 Glycyl-tRNA(Gly) + 25 L-Histidyl-tRNA(His) + 68 L-Isoleucyl-tRNA(Ile) + 77 L-Leucyl-tRNA(Leu) + 90 L-Lysine-tRNA (Lys) + 17 L-Methionyl-tRNA (Met) + 32 L-Phenylalanyl-tRNA(Phe) + 56 L-Prolyl-tRNA(Pro) + 90 L-Seryl-tRNA(Ser) + 50 L-Threonyl-tRNA(Thr) + 7 L-Tryptophanyl-tRNA(Trp) + 47 L-Valyl-tRNA(Val) + 63 L-Aspartyl-tRNA(Asp) + 85 L-Glutamyl-tRNA(Glu) => 4086 H+ + 4086 Phosphate + 2043 ADP + 2043 GDP + 40 tRNA(Tyr) + 49 tRNA(Ala) + 76 tRNA(Arg) + 62 tRNA(Asn) + 10 tRNA(Cys) + 36 tRNA(Gln) + 41 tRNA(Gly) + 25 tRNA(His) + 68 tRNA(Ile) + 77 tRNA(Leu) + 90 tRNA(Lys) + 17 tRNA(Met) + 32 tRNA(Phe) + 56 tRNA(Pro) + 90 tRNA(Ser) + 50 tRNA(Thr) + 7 tRNA(Trp) + 47 tRNA(Val) + 63 tRNA(Asp) + 85 tRNA (Glu) + PAS_chr2-2_0494_peptide  (cytoplasm)

15732. r_PAS_chr2-2_0496_peptide_translation
   2350 H2O + 1175 ATP + 1175 GTP + 22 L-Tyrosyl-tRNA(Tyr) + 50 L-Alanyl-tRNA(Ala) + 21 L-Arginyl-tRNA(Arg) + 33 L-Asparaginyl-tRNA(Asn) + 2 L-Cysteinyl-tRNA(Cys) + 23 L-Glutaminyl-tRNA(Gln) + 37 Glycyl-tRNA(Gly) + 10 L-Histidyl-tRNA(His) + 37 L-Isoleucyl-tRNA(Ile) + 46 L-Leucyl-tRNA(Leu) + 37 L-Lysine-tRNA (Lys) + 9 L-Methionyl-tRNA (Met) + 36 L-Phenylalanyl-tRNA(Phe) + 31 L-Prolyl-tRNA(Pro) + 54 L-Seryl-tRNA(Ser) + 29 L-Threonyl-tRNA(Thr) + 6 L-Tryptophanyl-tRNA(Trp) + 43 L-Valyl-tRNA(Val) + 26 L-Aspartyl-tRNA(Asp) + 35 L-Glutamyl-tRNA(Glu) => 2350 H+ + 2350 Phosphate + 1175 ADP + 1175 GDP + 22 tRNA(Tyr) + 50 tRNA(Ala) + 21 tRNA(Arg) + 33 tRNA(Asn) + 2 tRNA(Cys) + 23 tRNA(Gln) + 37 tRNA(Gly) + 10 tRNA(His) + 37 tRNA(Ile) + 46 tRNA(Leu) + 37 tRNA(Lys) + 9 tRNA(Met) + 36 tRNA(Phe) + 31 tRNA(Pro) + 54 tRNA(Ser) + 29 tRNA(Thr) + 6 tRNA(Trp) + 43 tRNA(Val) + 26 tRNA(Asp) + 35 tRNA (Glu) + PAS_chr2-2_0496_peptide  (cytoplasm)

15733. r_PAS_chr3_0006_peptide_translation
   1422 H2O + 711 ATP + 711 GTP + 13 L-Tyrosyl-tRNA(Tyr) + 28 L-Alanyl-tRNA(Ala) + 22 L-Arginyl-tRNA(Arg) + 14 L-Asparaginyl-tRNA(Asn) + 10 L-Cysteinyl-tRNA(Cys) + 5 L-Glutaminyl-tRNA(Gln) + 37 Glycyl-tRNA(Gly) + 7 L-Histidyl-tRNA(His) + 20 L-Isoleucyl-tRNA(Ile) + 38 L-Leucyl-tRNA(Leu) + 20 L-Lysine-tRNA (Lys) + 6 L-Methionyl-tRNA (Met) + 6 L-Phenylalanyl-tRNA(Phe) + 15 L-Prolyl-tRNA(Pro) + 25 L-Seryl-tRNA(Ser) + 17 L-Threonyl-tRNA(Thr) + 3 L-Tryptophanyl-tRNA(Trp) + 29 L-Valyl-tRNA(Val) + 25 L-Aspartyl-tRNA(Asp) + 15 L-Glutamyl-tRNA(Glu) => 1422 H+ + 1422 Phosphate + 711 ADP + 711 GDP + 13 tRNA(Tyr) + 28 tRNA(Ala) + 22 tRNA(Arg) + 14 tRNA(Asn) + 10 tRNA(Cys) + 5 tRNA(Gln) + 37 tRNA(Gly) + 7 tRNA(His) + 20 tRNA(Ile) + 38 tRNA(Leu) + 20 tRNA(Lys) + 6 tRNA(Met) + 6 tRNA(Phe) + 15 tRNA(Pro) + 25 tRNA(Ser) + 17 tRNA(Thr) + 3 tRNA(Trp) + 29 tRNA(Val) + 25 tRNA(Asp) + 15 tRNA (Glu) + PAS_chr3_0006_peptide  (cytoplasm)

15734. r_PAS_chr3_0014_peptide_translation
   1418 H2O + 709 ATP + 709 GTP + 10 L-Tyrosyl-tRNA(Tyr) + 25 L-Alanyl-tRNA(Ala) + 13 L-Arginyl-tRNA(Arg) + 18 L-Asparaginyl-tRNA(Asn) + 2 L-Cysteinyl-tRNA(Cys) + 9 L-Glutaminyl-tRNA(Gln) + 22 Glycyl-tRNA(Gly) + 6 L-Histidyl-tRNA(His) + 20 L-Isoleucyl-tRNA(Ile) + 46 L-Leucyl-tRNA(Leu) + 21 L-Lysine-tRNA (Lys) + 4 L-Methionyl-tRNA (Met) + 13 L-Phenylalanyl-tRNA(Phe) + 16 L-Prolyl-tRNA(Pro) + 26 L-Seryl-tRNA(Ser) + 24 L-Threonyl-tRNA(Thr) + 5 L-Tryptophanyl-tRNA(Trp) + 29 L-Valyl-tRNA(Val) + 24 L-Aspartyl-tRNA(Asp) + 21 L-Glutamyl-tRNA(Glu) => 1418 H+ + 1418 Phosphate + 709 ADP + 709 GDP + 10 tRNA(Tyr) + 25 tRNA(Ala) + 13 tRNA(Arg) + 18 tRNA(Asn) + 2 tRNA(Cys) + 9 tRNA(Gln) + 22 tRNA(Gly) + 6 tRNA(His) + 20 tRNA(Ile) + 46 tRNA(Leu) + 21 tRNA(Lys) + 4 tRNA(Met) + 13 tRNA(Phe) + 16 tRNA(Pro) + 26 tRNA(Ser) + 24 tRNA(Thr) + 5 tRNA(Trp) + 29 tRNA(Val) + 24 tRNA(Asp) + 21 tRNA (Glu) + PAS_chr3_0014_peptide  (cytoplasm)

15735. r_PAS_chr3_0018_peptide_translation
   2282 H2O + 1141 ATP + 1141 GTP + 29 L-Tyrosyl-tRNA(Tyr) + 51 L-Alanyl-tRNA(Ala) + 22 L-Arginyl-tRNA(Arg) + 25 L-Asparaginyl-tRNA(Asn) + 6 L-Cysteinyl-tRNA(Cys) + 15 L-Glutaminyl-tRNA(Gln) + 44 Glycyl-tRNA(Gly) + 6 L-Histidyl-tRNA(His) + 54 L-Isoleucyl-tRNA(Ile) + 55 L-Leucyl-tRNA(Leu) + 23 L-Lysine-tRNA (Lys) + 10 L-Methionyl-tRNA (Met) + 37 L-Phenylalanyl-tRNA(Phe) + 26 L-Prolyl-tRNA(Pro) + 39 L-Seryl-tRNA(Ser) + 30 L-Threonyl-tRNA(Thr) + 12 L-Tryptophanyl-tRNA(Trp) + 47 L-Valyl-tRNA(Val) + 11 L-Aspartyl-tRNA(Asp) + 28 L-Glutamyl-tRNA(Glu) => 2282 H+ + 2282 Phosphate + 1141 ADP + 1141 GDP + 29 tRNA(Tyr) + 51 tRNA(Ala) + 22 tRNA(Arg) + 25 tRNA(Asn) + 6 tRNA(Cys) + 15 tRNA(Gln) + 44 tRNA(Gly) + 6 tRNA(His) + 54 tRNA(Ile) + 55 tRNA(Leu) + 23 tRNA(Lys) + 10 tRNA(Met) + 37 tRNA(Phe) + 26 tRNA(Pro) + 39 tRNA(Ser) + 30 tRNA(Thr) + 12 tRNA(Trp) + 47 tRNA(Val) + 11 tRNA(Asp) + 28 tRNA (Glu) + PAS_chr3_0018_peptide  (cytoplasm)

15736. r_PAS_chr3_0022_peptide_translation
   2410 H2O + 1205 ATP + 1205 GTP + 30 L-Tyrosyl-tRNA(Tyr) + 47 L-Alanyl-tRNA(Ala) + 24 L-Arginyl-tRNA(Arg) + 25 L-Asparaginyl-tRNA(Asn) + 9 L-Cysteinyl-tRNA(Cys) + 11 L-Glutaminyl-tRNA(Gln) + 49 Glycyl-tRNA(Gly) + 5 L-Histidyl-tRNA(His) + 44 L-Isoleucyl-tRNA(Ile) + 53 L-Leucyl-tRNA(Leu) + 20 L-Lysine-tRNA (Lys) + 7 L-Methionyl-tRNA (Met) + 47 L-Phenylalanyl-tRNA(Phe) + 25 L-Prolyl-tRNA(Pro) + 63 L-Seryl-tRNA(Ser) + 33 L-Threonyl-tRNA(Thr) + 21 L-Tryptophanyl-tRNA(Trp) + 50 L-Valyl-tRNA(Val) + 17 L-Aspartyl-tRNA(Asp) + 22 L-Glutamyl-tRNA(Glu) => 2410 H+ + 2410 Phosphate + 1205 ADP + 1205 GDP + 30 tRNA(Tyr) + 47 tRNA(Ala) + 24 tRNA(Arg) + 25 tRNA(Asn) + 9 tRNA(Cys) + 11 tRNA(Gln) + 49 tRNA(Gly) + 5 tRNA(His) + 44 tRNA(Ile) + 53 tRNA(Leu) + 20 tRNA(Lys) + 7 tRNA(Met) + 47 tRNA(Phe) + 25 tRNA(Pro) + 63 tRNA(Ser) + 33 tRNA(Thr) + 21 tRNA(Trp) + 50 tRNA(Val) + 17 tRNA(Asp) + 22 tRNA (Glu) + PAS_chr3_0022_peptide  (cytoplasm)

15737. r_PAS_chr3_0024_peptide_translation
   2738 H2O + 1369 ATP + 1369 GTP + 34 L-Tyrosyl-tRNA(Tyr) + 51 L-Alanyl-tRNA(Ala) + 19 L-Arginyl-tRNA(Arg) + 20 L-Asparaginyl-tRNA(Asn) + 12 L-Cysteinyl-tRNA(Cys) + 13 L-Glutaminyl-tRNA(Gln) + 60 Glycyl-tRNA(Gly) + 10 L-Histidyl-tRNA(His) + 56 L-Isoleucyl-tRNA(Ile) + 73 L-Leucyl-tRNA(Leu) + 27 L-Lysine-tRNA (Lys) + 22 L-Methionyl-tRNA (Met) + 42 L-Phenylalanyl-tRNA(Phe) + 21 L-Prolyl-tRNA(Pro) + 58 L-Seryl-tRNA(Ser) + 46 L-Threonyl-tRNA(Thr) + 15 L-Tryptophanyl-tRNA(Trp) + 55 L-Valyl-tRNA(Val) + 19 L-Aspartyl-tRNA(Asp) + 31 L-Glutamyl-tRNA(Glu) => 2738 H+ + 2738 Phosphate + 1369 ADP + 1369 GDP + 34 tRNA(Tyr) + 51 tRNA(Ala) + 19 tRNA(Arg) + 20 tRNA(Asn) + 12 tRNA(Cys) + 13 tRNA(Gln) + 60 tRNA(Gly) + 10 tRNA(His) + 56 tRNA(Ile) + 73 tRNA(Leu) + 27 tRNA(Lys) + 22 tRNA(Met) + 42 tRNA(Phe) + 21 tRNA(Pro) + 58 tRNA(Ser) + 46 tRNA(Thr) + 15 tRNA(Trp) + 55 tRNA(Val) + 19 tRNA(Asp) + 31 tRNA (Glu) + PAS_chr3_0024_peptide  (cytoplasm)

15738. r_PAS_chr3_0036_peptide_translation
   1122 H2O + 561 ATP + 561 GTP + 9 L-Tyrosyl-tRNA(Tyr) + 27 L-Alanyl-tRNA(Ala) + 11 L-Arginyl-tRNA(Arg) + 7 L-Asparaginyl-tRNA(Asn) + 4 L-Cysteinyl-tRNA(Cys) + 10 L-Glutaminyl-tRNA(Gln) + 28 Glycyl-tRNA(Gly) + 3 L-Histidyl-tRNA(His) + 15 L-Isoleucyl-tRNA(Ile) + 31 L-Leucyl-tRNA(Leu) + 17 L-Lysine-tRNA (Lys) + 7 L-Methionyl-tRNA (Met) + 16 L-Phenylalanyl-tRNA(Phe) + 9 L-Prolyl-tRNA(Pro) + 24 L-Seryl-tRNA(Ser) + 19 L-Threonyl-tRNA(Thr) + 5 L-Tryptophanyl-tRNA(Trp) + 18 L-Valyl-tRNA(Val) + 4 L-Aspartyl-tRNA(Asp) + 16 L-Glutamyl-tRNA(Glu) => 1122 H+ + 1122 Phosphate + 561 ADP + 561 GDP + 9 tRNA(Tyr) + 27 tRNA(Ala) + 11 tRNA(Arg) + 7 tRNA(Asn) + 4 tRNA(Cys) + 10 tRNA(Gln) + 28 tRNA(Gly) + 3 tRNA(His) + 15 tRNA(Ile) + 31 tRNA(Leu) + 17 tRNA(Lys) + 7 tRNA(Met) + 16 tRNA(Phe) + 9 tRNA(Pro) + 24 tRNA(Ser) + 19 tRNA(Thr) + 5 tRNA(Trp) + 18 tRNA(Val) + 4 tRNA(Asp) + 16 tRNA (Glu) + PAS_chr3_0036_peptide  (cytoplasm)

15739. r_PAS_chr3_0037_peptide_translation
   1866 H2O + 933 ATP + 933 GTP + 17 L-Tyrosyl-tRNA(Tyr) + 34 L-Alanyl-tRNA(Ala) + 28 L-Arginyl-tRNA(Arg) + 20 L-Asparaginyl-tRNA(Asn) + 7 L-Cysteinyl-tRNA(Cys) + 14 L-Glutaminyl-tRNA(Gln) + 37 Glycyl-tRNA(Gly) + 11 L-Histidyl-tRNA(His) + 31 L-Isoleucyl-tRNA(Ile) + 41 L-Leucyl-tRNA(Leu) + 26 L-Lysine-tRNA (Lys) + 13 L-Methionyl-tRNA (Met) + 14 L-Phenylalanyl-tRNA(Phe) + 19 L-Prolyl-tRNA(Pro) + 44 L-Seryl-tRNA(Ser) + 26 L-Threonyl-tRNA(Thr) + 3 L-Tryptophanyl-tRNA(Trp) + 28 L-Valyl-tRNA(Val) + 24 L-Aspartyl-tRNA(Asp) + 29 L-Glutamyl-tRNA(Glu) => 1866 H+ + 1866 Phosphate + 933 ADP + 933 GDP + 17 tRNA(Tyr) + 34 tRNA(Ala) + 28 tRNA(Arg) + 20 tRNA(Asn) + 7 tRNA(Cys) + 14 tRNA(Gln) + 37 tRNA(Gly) + 11 tRNA(His) + 31 tRNA(Ile) + 41 tRNA(Leu) + 26 tRNA(Lys) + 13 tRNA(Met) + 14 tRNA(Phe) + 19 tRNA(Pro) + 44 tRNA(Ser) + 26 tRNA(Thr) + 3 tRNA(Trp) + 28 tRNA(Val) + 24 tRNA(Asp) + 29 tRNA (Glu) + PAS_chr3_0037_peptide  (cytoplasm)

15740. r_PAS_chr3_0039_peptide_translation
   1506 H2O + 753 ATP + 753 GTP + 4 L-Tyrosyl-tRNA(Tyr) + 34 L-Alanyl-tRNA(Ala) + 12 L-Arginyl-tRNA(Arg) + 16 L-Asparaginyl-tRNA(Asn) + 2 L-Cysteinyl-tRNA(Cys) + 8 L-Glutaminyl-tRNA(Gln) + 32 Glycyl-tRNA(Gly) + 3 L-Histidyl-tRNA(His) + 23 L-Isoleucyl-tRNA(Ile) + 47 L-Leucyl-tRNA(Leu) + 23 L-Lysine-tRNA (Lys) + 9 L-Methionyl-tRNA (Met) + 9 L-Phenylalanyl-tRNA(Phe) + 23 L-Prolyl-tRNA(Pro) + 32 L-Seryl-tRNA(Ser) + 20 L-Threonyl-tRNA(Thr) + 4 L-Tryptophanyl-tRNA(Trp) + 27 L-Valyl-tRNA(Val) + 24 L-Aspartyl-tRNA(Asp) + 24 L-Glutamyl-tRNA(Glu) => 1506 H+ + 1506 Phosphate + 753 ADP + 753 GDP + 4 tRNA(Tyr) + 34 tRNA(Ala) + 12 tRNA(Arg) + 16 tRNA(Asn) + 2 tRNA(Cys) + 8 tRNA(Gln) + 32 tRNA(Gly) + 3 tRNA(His) + 23 tRNA(Ile) + 47 tRNA(Leu) + 23 tRNA(Lys) + 9 tRNA(Met) + 9 tRNA(Phe) + 23 tRNA(Pro) + 32 tRNA(Ser) + 20 tRNA(Thr) + 4 tRNA(Trp) + 27 tRNA(Val) + 24 tRNA(Asp) + 24 tRNA (Glu) + PAS_chr3_0039_peptide  (cytoplasm)

15741. r_PAS_chr3_0040_peptide_translation
   1182 H2O + 591 ATP + 591 GTP + 10 L-Tyrosyl-tRNA(Tyr) + 19 L-Alanyl-tRNA(Ala) + 11 L-Arginyl-tRNA(Arg) + 10 L-Asparaginyl-tRNA(Asn) + 2 L-Cysteinyl-tRNA(Cys) + 11 L-Glutaminyl-tRNA(Gln) + 28 Glycyl-tRNA(Gly) + L-Histidyl-tRNA(His) + 15 L-Isoleucyl-tRNA(Ile) + 31 L-Leucyl-tRNA(Leu) + 21 L-Lysine-tRNA (Lys) + 7 L-Methionyl-tRNA (Met) + 16 L-Phenylalanyl-tRNA(Phe) + 14 L-Prolyl-tRNA(Pro) + 20 L-Seryl-tRNA(Ser) + 21 L-Threonyl-tRNA(Thr) + 5 L-Tryptophanyl-tRNA(Trp) + 32 L-Valyl-tRNA(Val) + 9 L-Aspartyl-tRNA(Asp) + 12 L-Glutamyl-tRNA(Glu) => 1182 H+ + 1182 Phosphate + 591 ADP + 591 GDP + 10 tRNA(Tyr) + 19 tRNA(Ala) + 11 tRNA(Arg) + 10 tRNA(Asn) + 2 tRNA(Cys) + 11 tRNA(Gln) + 28 tRNA(Gly) + tRNA(His) + 15 tRNA(Ile) + 31 tRNA(Leu) + 21 tRNA(Lys) + 7 tRNA(Met) + 16 tRNA(Phe) + 14 tRNA(Pro) + 20 tRNA(Ser) + 21 tRNA(Thr) + 5 tRNA(Trp) + 32 tRNA(Val) + 9 tRNA(Asp) + 12 tRNA (Glu) + PAS_chr3_0040_peptide  (cytoplasm)

15742. r_PAS_chr3_0052_peptide_translation
   1286 H2O + 643 ATP + 643 GTP + 15 L-Tyrosyl-tRNA(Tyr) + 10 L-Alanyl-tRNA(Ala) + 7 L-Arginyl-tRNA(Arg) + 30 L-Asparaginyl-tRNA(Asn) + 4 L-Cysteinyl-tRNA(Cys) + 10 L-Glutaminyl-tRNA(Gln) + 18 Glycyl-tRNA(Gly) + 8 L-Histidyl-tRNA(His) + 23 L-Isoleucyl-tRNA(Ile) + 36 L-Leucyl-tRNA(Leu) + 18 L-Lysine-tRNA (Lys) + 7 L-Methionyl-tRNA (Met) + 20 L-Phenylalanyl-tRNA(Phe) + 15 L-Prolyl-tRNA(Pro) + 15 L-Seryl-tRNA(Ser) + 22 L-Threonyl-tRNA(Thr) + L-Tryptophanyl-tRNA(Trp) + 24 L-Valyl-tRNA(Val) + 25 L-Aspartyl-tRNA(Asp) + 13 L-Glutamyl-tRNA(Glu) => 1286 H+ + 1286 Phosphate + 643 ADP + 643 GDP + 15 tRNA(Tyr) + 10 tRNA(Ala) + 7 tRNA(Arg) + 30 tRNA(Asn) + 4 tRNA(Cys) + 10 tRNA(Gln) + 18 tRNA(Gly) + 8 tRNA(His) + 23 tRNA(Ile) + 36 tRNA(Leu) + 18 tRNA(Lys) + 7 tRNA(Met) + 20 tRNA(Phe) + 15 tRNA(Pro) + 15 tRNA(Ser) + 22 tRNA(Thr) + tRNA(Trp) + 24 tRNA(Val) + 25 tRNA(Asp) + 13 tRNA (Glu) + PAS_chr3_0052_peptide  (cytoplasm)

15743. r_PAS_chr3_0053_peptide_translation
   1262 H2O + 631 ATP + 631 GTP + 17 L-Tyrosyl-tRNA(Tyr) + 28 L-Alanyl-tRNA(Ala) + 11 L-Arginyl-tRNA(Arg) + 7 L-Asparaginyl-tRNA(Asn) + 4 L-Cysteinyl-tRNA(Cys) + 9 L-Glutaminyl-tRNA(Gln) + 13 Glycyl-tRNA(Gly) + 19 L-Histidyl-tRNA(His) + 17 L-Isoleucyl-tRNA(Ile) + 32 L-Leucyl-tRNA(Leu) + 20 L-Lysine-tRNA (Lys) + 7 L-Methionyl-tRNA (Met) + 29 L-Phenylalanyl-tRNA(Phe) + 16 L-Prolyl-tRNA(Pro) + 14 L-Seryl-tRNA(Ser) + 19 L-Threonyl-tRNA(Thr) + 14 L-Tryptophanyl-tRNA(Trp) + 12 L-Valyl-tRNA(Val) + 11 L-Aspartyl-tRNA(Asp) + 16 L-Glutamyl-tRNA(Glu) => 1262 H+ + 1262 Phosphate + 631 ADP + 631 GDP + 17 tRNA(Tyr) + 28 tRNA(Ala) + 11 tRNA(Arg) + 7 tRNA(Asn) + 4 tRNA(Cys) + 9 tRNA(Gln) + 13 tRNA(Gly) + 19 tRNA(His) + 17 tRNA(Ile) + 32 tRNA(Leu) + 20 tRNA(Lys) + 7 tRNA(Met) + 29 tRNA(Phe) + 16 tRNA(Pro) + 14 tRNA(Ser) + 19 tRNA(Thr) + 14 tRNA(Trp) + 12 tRNA(Val) + 11 tRNA(Asp) + 16 tRNA (Glu) + PAS_chr3_0053_peptide  (cytoplasm)

15744. r_PAS_chr3_0058_peptide_translation
   1738 H2O + 869 ATP + 869 GTP + 13 L-Tyrosyl-tRNA(Tyr) + 26 L-Alanyl-tRNA(Ala) + 18 L-Arginyl-tRNA(Arg) + 18 L-Asparaginyl-tRNA(Asn) + 3 L-Cysteinyl-tRNA(Cys) + 17 L-Glutaminyl-tRNA(Gln) + 33 Glycyl-tRNA(Gly) + 10 L-Histidyl-tRNA(His) + 31 L-Isoleucyl-tRNA(Ile) + 39 L-Leucyl-tRNA(Leu) + 38 L-Lysine-tRNA (Lys) + 6 L-Methionyl-tRNA (Met) + 18 L-Phenylalanyl-tRNA(Phe) + 19 L-Prolyl-tRNA(Pro) + 27 L-Seryl-tRNA(Ser) + 22 L-Threonyl-tRNA(Thr) + 6 L-Tryptophanyl-tRNA(Trp) + 36 L-Valyl-tRNA(Val) + 26 L-Aspartyl-tRNA(Asp) + 28 L-Glutamyl-tRNA(Glu) => 1738 H+ + 1738 Phosphate + 869 ADP + 869 GDP + 13 tRNA(Tyr) + 26 tRNA(Ala) + 18 tRNA(Arg) + 18 tRNA(Asn) + 3 tRNA(Cys) + 17 tRNA(Gln) + 33 tRNA(Gly) + 10 tRNA(His) + 31 tRNA(Ile) + 39 tRNA(Leu) + 38 tRNA(Lys) + 6 tRNA(Met) + 18 tRNA(Phe) + 19 tRNA(Pro) + 27 tRNA(Ser) + 22 tRNA(Thr) + 6 tRNA(Trp) + 36 tRNA(Val) + 26 tRNA(Asp) + 28 tRNA (Glu) + PAS_chr3_0058_peptide  (cytoplasm)

15745. r_PAS_chr3_0059_peptide_translation
   410 H2O + 205 ATP + 205 GTP + 7 L-Tyrosyl-tRNA(Tyr) + 9 L-Alanyl-tRNA(Ala) + 3 L-Arginyl-tRNA(Arg) + 4 L-Asparaginyl-tRNA(Asn) + 3 L-Glutaminyl-tRNA(Gln) + 8 Glycyl-tRNA(Gly) + 6 L-Histidyl-tRNA(His) + 6 L-Isoleucyl-tRNA(Ile) + 11 L-Leucyl-tRNA(Leu) + 12 L-Lysine-tRNA (Lys) + 2 L-Methionyl-tRNA (Met) + 5 L-Phenylalanyl-tRNA(Phe) + 7 L-Prolyl-tRNA(Pro) + 9 L-Seryl-tRNA(Ser) + L-Threonyl-tRNA(Thr) + 4 L-Valyl-tRNA(Val) + L-Aspartyl-tRNA(Asp) + 4 L-Glutamyl-tRNA(Glu) => 410 H+ + 410 Phosphate + 205 ADP + 205 GDP + 7 tRNA(Tyr) + 9 tRNA(Ala) + 3 tRNA(Arg) + 4 tRNA(Asn) + 3 tRNA(Gln) + 8 tRNA(Gly) + 6 tRNA(His) + 6 tRNA(Ile) + 11 tRNA(Leu) + 12 tRNA(Lys) + 2 tRNA(Met) + 5 tRNA(Phe) + 7 tRNA(Pro) + 9 tRNA(Ser) + tRNA(Thr) + 4 tRNA(Val) + tRNA(Asp) + 4 tRNA (Glu) + PAS_chr3_0059_peptide  (cytoplasm)

15746. r_PAS_chr3_0062_peptide_translation
   1286 H2O + 643 ATP + 643 GTP + 5 L-Tyrosyl-tRNA(Tyr) + 34 L-Alanyl-tRNA(Ala) + 19 L-Arginyl-tRNA(Arg) + 19 L-Asparaginyl-tRNA(Asn) + 6 L-Cysteinyl-tRNA(Cys) + 5 L-Glutaminyl-tRNA(Gln) + 16 Glycyl-tRNA(Gly) + 6 L-Histidyl-tRNA(His) + 34 L-Isoleucyl-tRNA(Ile) + 29 L-Leucyl-tRNA(Leu) + 18 L-Lysine-tRNA (Lys) + 9 L-Methionyl-tRNA (Met) + 8 L-Phenylalanyl-tRNA(Phe) + 10 L-Prolyl-tRNA(Pro) + 20 L-Seryl-tRNA(Ser) + 19 L-Threonyl-tRNA(Thr) + 24 L-Valyl-tRNA(Val) + 25 L-Aspartyl-tRNA(Asp) + 15 L-Glutamyl-tRNA(Glu) => 1286 H+ + 1286 Phosphate + 643 ADP + 643 GDP + 5 tRNA(Tyr) + 34 tRNA(Ala) + 19 tRNA(Arg) + 19 tRNA(Asn) + 6 tRNA(Cys) + 5 tRNA(Gln) + 16 tRNA(Gly) + 6 tRNA(His) + 34 tRNA(Ile) + 29 tRNA(Leu) + 18 tRNA(Lys) + 9 tRNA(Met) + 8 tRNA(Phe) + 10 tRNA(Pro) + 20 tRNA(Ser) + 19 tRNA(Thr) + 24 tRNA(Val) + 25 tRNA(Asp) + 15 tRNA (Glu) + PAS_chr3_0062_peptide  (cytoplasm)

15747. r_PAS_chr3_0069_peptide_translation
   2522 H2O + 1261 ATP + 1261 GTP + 30 L-Tyrosyl-tRNA(Tyr) + 41 L-Alanyl-tRNA(Ala) + 27 L-Arginyl-tRNA(Arg) + 42 L-Asparaginyl-tRNA(Asn) + 4 L-Cysteinyl-tRNA(Cys) + 32 L-Glutaminyl-tRNA(Gln) + 32 Glycyl-tRNA(Gly) + 15 L-Histidyl-tRNA(His) + 22 L-Isoleucyl-tRNA(Ile) + 60 L-Leucyl-tRNA(Leu) + 42 L-Lysine-tRNA (Lys) + 11 L-Methionyl-tRNA (Met) + 30 L-Phenylalanyl-tRNA(Phe) + 30 L-Prolyl-tRNA(Pro) + 56 L-Seryl-tRNA(Ser) + 35 L-Threonyl-tRNA(Thr) + 13 L-Tryptophanyl-tRNA(Trp) + 39 L-Valyl-tRNA(Val) + 32 L-Aspartyl-tRNA(Asp) + 37 L-Glutamyl-tRNA(Glu) => 2522 H+ + 2522 Phosphate + 1261 ADP + 1261 GDP + 30 tRNA(Tyr) + 41 tRNA(Ala) + 27 tRNA(Arg) + 42 tRNA(Asn) + 4 tRNA(Cys) + 32 tRNA(Gln) + 32 tRNA(Gly) + 15 tRNA(His) + 22 tRNA(Ile) + 60 tRNA(Leu) + 42 tRNA(Lys) + 11 tRNA(Met) + 30 tRNA(Phe) + 30 tRNA(Pro) + 56 tRNA(Ser) + 35 tRNA(Thr) + 13 tRNA(Trp) + 39 tRNA(Val) + 32 tRNA(Asp) + 37 tRNA (Glu) + PAS_chr3_0069_peptide  (cytoplasm)

15748. r_PAS_chr3_0072_peptide_translation
   1202 H2O + 601 ATP + 601 GTP + 13 L-Tyrosyl-tRNA(Tyr) + 18 L-Alanyl-tRNA(Ala) + 13 L-Arginyl-tRNA(Arg) + 13 L-Asparaginyl-tRNA(Asn) + 4 L-Cysteinyl-tRNA(Cys) + 8 L-Glutaminyl-tRNA(Gln) + 14 Glycyl-tRNA(Gly) + 6 L-Histidyl-tRNA(His) + 14 L-Isoleucyl-tRNA(Ile) + 41 L-Leucyl-tRNA(Leu) + 16 L-Lysine-tRNA (Lys) + 5 L-Methionyl-tRNA (Met) + 17 L-Phenylalanyl-tRNA(Phe) + 10 L-Prolyl-tRNA(Pro) + 33 L-Seryl-tRNA(Ser) + 18 L-Threonyl-tRNA(Thr) + 5 L-Tryptophanyl-tRNA(Trp) + 27 L-Valyl-tRNA(Val) + 13 L-Aspartyl-tRNA(Asp) + 12 L-Glutamyl-tRNA(Glu) => 1202 H+ + 1202 Phosphate + 601 ADP + 601 GDP + 13 tRNA(Tyr) + 18 tRNA(Ala) + 13 tRNA(Arg) + 13 tRNA(Asn) + 4 tRNA(Cys) + 8 tRNA(Gln) + 14 tRNA(Gly) + 6 tRNA(His) + 14 tRNA(Ile) + 41 tRNA(Leu) + 16 tRNA(Lys) + 5 tRNA(Met) + 17 tRNA(Phe) + 10 tRNA(Pro) + 33 tRNA(Ser) + 18 tRNA(Thr) + 5 tRNA(Trp) + 27 tRNA(Val) + 13 tRNA(Asp) + 12 tRNA (Glu) + PAS_chr3_0072_peptide  (cytoplasm)

15749. r_PAS_chr3_0073_peptide_translation
   2962 H2O + 1481 ATP + 1481 GTP + 23 L-Tyrosyl-tRNA(Tyr) + 48 L-Alanyl-tRNA(Ala) + 51 L-Arginyl-tRNA(Arg) + 26 L-Asparaginyl-tRNA(Asn) + 7 L-Cysteinyl-tRNA(Cys) + 24 L-Glutaminyl-tRNA(Gln) + 41 Glycyl-tRNA(Gly) + 13 L-Histidyl-tRNA(His) + 51 L-Isoleucyl-tRNA(Ile) + 67 L-Leucyl-tRNA(Leu) + 53 L-Lysine-tRNA (Lys) + 13 L-Methionyl-tRNA (Met) + 39 L-Phenylalanyl-tRNA(Phe) + 30 L-Prolyl-tRNA(Pro) + 74 L-Seryl-tRNA(Ser) + 37 L-Threonyl-tRNA(Thr) + 5 L-Tryptophanyl-tRNA(Trp) + 44 L-Valyl-tRNA(Val) + 40 L-Aspartyl-tRNA(Asp) + 54 L-Glutamyl-tRNA(Glu) => 2962 H+ + 2962 Phosphate + 1481 ADP + 1481 GDP + 23 tRNA(Tyr) + 48 tRNA(Ala) + 51 tRNA(Arg) + 26 tRNA(Asn) + 7 tRNA(Cys) + 24 tRNA(Gln) + 41 tRNA(Gly) + 13 tRNA(His) + 51 tRNA(Ile) + 67 tRNA(Leu) + 53 tRNA(Lys) + 13 tRNA(Met) + 39 tRNA(Phe) + 30 tRNA(Pro) + 74 tRNA(Ser) + 37 tRNA(Thr) + 5 tRNA(Trp) + 44 tRNA(Val) + 40 tRNA(Asp) + 54 tRNA (Glu) + PAS_chr3_0073_peptide  (cytoplasm)

15750. r_PAS_chr3_0082_peptide_translation
   1750 H2O + 875 ATP + 875 GTP + 14 L-Tyrosyl-tRNA(Tyr) + 56 L-Alanyl-tRNA(Ala) + 12 L-Arginyl-tRNA(Arg) + 19 L-Asparaginyl-tRNA(Asn) + 11 L-Glutaminyl-tRNA(Gln) + 38 Glycyl-tRNA(Gly) + 7 L-Histidyl-tRNA(His) + 32 L-Isoleucyl-tRNA(Ile) + 37 L-Leucyl-tRNA(Leu) + 34 L-Lysine-tRNA (Lys) + 4 L-Methionyl-tRNA (Met) + 13 L-Phenylalanyl-tRNA(Phe) + 19 L-Prolyl-tRNA(Pro) + 29 L-Seryl-tRNA(Ser) + 21 L-Threonyl-tRNA(Thr) + 5 L-Tryptophanyl-tRNA(Trp) + 31 L-Valyl-tRNA(Val) + 29 L-Aspartyl-tRNA(Asp) + 26 L-Glutamyl-tRNA(Glu) => 1750 H+ + 1750 Phosphate + 875 ADP + 875 GDP + 14 tRNA(Tyr) + 56 tRNA(Ala) + 12 tRNA(Arg) + 19 tRNA(Asn) + 11 tRNA(Gln) + 38 tRNA(Gly) + 7 tRNA(His) + 32 tRNA(Ile) + 37 tRNA(Leu) + 34 tRNA(Lys) + 4 tRNA(Met) + 13 tRNA(Phe) + 19 tRNA(Pro) + 29 tRNA(Ser) + 21 tRNA(Thr) + 5 tRNA(Trp) + 31 tRNA(Val) + 29 tRNA(Asp) + 26 tRNA (Glu) + PAS_chr3_0082_peptide  (cytoplasm)

15751. r_PAS_chr3_0085_peptide_translation
   2258 H2O + 1129 ATP + 1129 GTP + 15 L-Tyrosyl-tRNA(Tyr) + 51 L-Alanyl-tRNA(Ala) + 22 L-Arginyl-tRNA(Arg) + 22 L-Asparaginyl-tRNA(Asn) + 5 L-Cysteinyl-tRNA(Cys) + 14 L-Glutaminyl-tRNA(Gln) + 42 Glycyl-tRNA(Gly) + 17 L-Histidyl-tRNA(His) + 43 L-Isoleucyl-tRNA(Ile) + 53 L-Leucyl-tRNA(Leu) + 38 L-Lysine-tRNA (Lys) + 18 L-Methionyl-tRNA (Met) + 18 L-Phenylalanyl-tRNA(Phe) + 25 L-Prolyl-tRNA(Pro) + 37 L-Seryl-tRNA(Ser) + 33 L-Threonyl-tRNA(Thr) + L-Tryptophanyl-tRNA(Trp) + 43 L-Valyl-tRNA(Val) + 25 L-Aspartyl-tRNA(Asp) + 42 L-Glutamyl-tRNA(Glu) => 2258 H+ + 2258 Phosphate + 1129 ADP + 1129 GDP + 15 tRNA(Tyr) + 51 tRNA(Ala) + 22 tRNA(Arg) + 22 tRNA(Asn) + 5 tRNA(Cys) + 14 tRNA(Gln) + 42 tRNA(Gly) + 17 tRNA(His) + 43 tRNA(Ile) + 53 tRNA(Leu) + 38 tRNA(Lys) + 18 tRNA(Met) + 18 tRNA(Phe) + 25 tRNA(Pro) + 37 tRNA(Ser) + 33 tRNA(Thr) + tRNA(Trp) + 43 tRNA(Val) + 25 tRNA(Asp) + 42 tRNA (Glu) + PAS_chr3_0085_peptide  (cytoplasm)

15752. r_PAS_chr3_0095_peptide_translation
   2430 H2O + 1215 ATP + 1215 GTP + 27 L-Tyrosyl-tRNA(Tyr) + 32 L-Alanyl-tRNA(Ala) + 18 L-Arginyl-tRNA(Arg) + 38 L-Asparaginyl-tRNA(Asn) + 6 L-Cysteinyl-tRNA(Cys) + 25 L-Glutaminyl-tRNA(Gln) + 41 Glycyl-tRNA(Gly) + 19 L-Histidyl-tRNA(His) + 48 L-Isoleucyl-tRNA(Ile) + 54 L-Leucyl-tRNA(Leu) + 29 L-Lysine-tRNA (Lys) + 18 L-Methionyl-tRNA (Met) + 28 L-Phenylalanyl-tRNA(Phe) + 25 L-Prolyl-tRNA(Pro) + 48 L-Seryl-tRNA(Ser) + 33 L-Threonyl-tRNA(Thr) + 5 L-Tryptophanyl-tRNA(Trp) + 45 L-Valyl-tRNA(Val) + 34 L-Aspartyl-tRNA(Asp) + 34 L-Glutamyl-tRNA(Glu) => 2430 H+ + 2430 Phosphate + 1215 ADP + 1215 GDP + 27 tRNA(Tyr) + 32 tRNA(Ala) + 18 tRNA(Arg) + 38 tRNA(Asn) + 6 tRNA(Cys) + 25 tRNA(Gln) + 41 tRNA(Gly) + 19 tRNA(His) + 48 tRNA(Ile) + 54 tRNA(Leu) + 29 tRNA(Lys) + 18 tRNA(Met) + 28 tRNA(Phe) + 25 tRNA(Pro) + 48 tRNA(Ser) + 33 tRNA(Thr) + 5 tRNA(Trp) + 45 tRNA(Val) + 34 tRNA(Asp) + 34 tRNA (Glu) + PAS_chr3_0095_peptide  (cytoplasm)

15753. r_PAS_chr3_0099_peptide_translation
   1550 H2O + 775 ATP + 775 GTP + 13 L-Tyrosyl-tRNA(Tyr) + 31 L-Alanyl-tRNA(Ala) + 16 L-Arginyl-tRNA(Arg) + 19 L-Asparaginyl-tRNA(Asn) + 13 L-Glutaminyl-tRNA(Gln) + 30 Glycyl-tRNA(Gly) + 4 L-Histidyl-tRNA(His) + 26 L-Isoleucyl-tRNA(Ile) + 47 L-Leucyl-tRNA(Leu) + 28 L-Lysine-tRNA (Lys) + 7 L-Methionyl-tRNA (Met) + 15 L-Phenylalanyl-tRNA(Phe) + 15 L-Prolyl-tRNA(Pro) + 38 L-Seryl-tRNA(Ser) + 26 L-Threonyl-tRNA(Thr) + 2 L-Tryptophanyl-tRNA(Trp) + 24 L-Valyl-tRNA(Val) + 14 L-Aspartyl-tRNA(Asp) + 19 L-Glutamyl-tRNA(Glu) => 1550 H+ + 1550 Phosphate + 775 ADP + 775 GDP + 13 tRNA(Tyr) + 31 tRNA(Ala) + 16 tRNA(Arg) + 19 tRNA(Asn) + 13 tRNA(Gln) + 30 tRNA(Gly) + 4 tRNA(His) + 26 tRNA(Ile) + 47 tRNA(Leu) + 28 tRNA(Lys) + 7 tRNA(Met) + 15 tRNA(Phe) + 15 tRNA(Pro) + 38 tRNA(Ser) + 26 tRNA(Thr) + 2 tRNA(Trp) + 24 tRNA(Val) + 14 tRNA(Asp) + 19 tRNA (Glu) + PAS_chr3_0099_peptide  (cytoplasm)

15754. r_PAS_chr3_0100_peptide_translation
   1214 H2O + 607 ATP + 607 GTP + 15 L-Tyrosyl-tRNA(Tyr) + 17 L-Alanyl-tRNA(Ala) + 7 L-Arginyl-tRNA(Arg) + 10 L-Asparaginyl-tRNA(Asn) + 3 L-Cysteinyl-tRNA(Cys) + 14 L-Glutaminyl-tRNA(Gln) + 28 Glycyl-tRNA(Gly) + 5 L-Histidyl-tRNA(His) + 22 L-Isoleucyl-tRNA(Ile) + 27 L-Leucyl-tRNA(Leu) + 26 L-Lysine-tRNA (Lys) + 7 L-Methionyl-tRNA (Met) + 16 L-Phenylalanyl-tRNA(Phe) + 10 L-Prolyl-tRNA(Pro) + 30 L-Seryl-tRNA(Ser) + 20 L-Threonyl-tRNA(Thr) + 5 L-Tryptophanyl-tRNA(Trp) + 19 L-Valyl-tRNA(Val) + 9 L-Aspartyl-tRNA(Asp) + 13 L-Glutamyl-tRNA(Glu) => 1214 H+ + 1214 Phosphate + 607 ADP + 607 GDP + 15 tRNA(Tyr) + 17 tRNA(Ala) + 7 tRNA(Arg) + 10 tRNA(Asn) + 3 tRNA(Cys) + 14 tRNA(Gln) + 28 tRNA(Gly) + 5 tRNA(His) + 22 tRNA(Ile) + 27 tRNA(Leu) + 26 tRNA(Lys) + 7 tRNA(Met) + 16 tRNA(Phe) + 10 tRNA(Pro) + 30 tRNA(Ser) + 20 tRNA(Thr) + 5 tRNA(Trp) + 19 tRNA(Val) + 9 tRNA(Asp) + 13 tRNA (Glu) + PAS_chr3_0100_peptide  (cytoplasm)

15755. r_PAS_chr3_0104_peptide_translation
   734 H2O + 367 ATP + 367 GTP + 6 L-Tyrosyl-tRNA(Tyr) + 5 L-Alanyl-tRNA(Ala) + 9 L-Arginyl-tRNA(Arg) + 9 L-Asparaginyl-tRNA(Asn) + 3 L-Glutaminyl-tRNA(Gln) + 10 Glycyl-tRNA(Gly) + 16 L-Histidyl-tRNA(His) + 9 L-Isoleucyl-tRNA(Ile) + 13 L-Leucyl-tRNA(Leu) + 12 L-Lysine-tRNA (Lys) + 2 L-Methionyl-tRNA (Met) + 12 L-Phenylalanyl-tRNA(Phe) + 10 L-Prolyl-tRNA(Pro) + 13 L-Seryl-tRNA(Ser) + 14 L-Threonyl-tRNA(Thr) + 3 L-Tryptophanyl-tRNA(Trp) + 11 L-Valyl-tRNA(Val) + 14 L-Aspartyl-tRNA(Asp) + 12 L-Glutamyl-tRNA(Glu) => 734 H+ + 734 Phosphate + 367 ADP + 367 GDP + 6 tRNA(Tyr) + 5 tRNA(Ala) + 9 tRNA(Arg) + 9 tRNA(Asn) + 3 tRNA(Gln) + 10 tRNA(Gly) + 16 tRNA(His) + 9 tRNA(Ile) + 13 tRNA(Leu) + 12 tRNA(Lys) + 2 tRNA(Met) + 12 tRNA(Phe) + 10 tRNA(Pro) + 13 tRNA(Ser) + 14 tRNA(Thr) + 3 tRNA(Trp) + 11 tRNA(Val) + 14 tRNA(Asp) + 12 tRNA (Glu) + PAS_chr3_0104_peptide  (cytoplasm)

15756. r_PAS_chr3_0107_peptide_translation
   1982 H2O + 991 ATP + 991 GTP + 27 L-Tyrosyl-tRNA(Tyr) + 26 L-Alanyl-tRNA(Ala) + 13 L-Arginyl-tRNA(Arg) + 24 L-Asparaginyl-tRNA(Asn) + 4 L-Cysteinyl-tRNA(Cys) + 23 L-Glutaminyl-tRNA(Gln) + 32 Glycyl-tRNA(Gly) + 9 L-Histidyl-tRNA(His) + 16 L-Isoleucyl-tRNA(Ile) + 51 L-Leucyl-tRNA(Leu) + 40 L-Lysine-tRNA (Lys) + 14 L-Methionyl-tRNA (Met) + 29 L-Phenylalanyl-tRNA(Phe) + 24 L-Prolyl-tRNA(Pro) + 43 L-Seryl-tRNA(Ser) + 27 L-Threonyl-tRNA(Thr) + 8 L-Tryptophanyl-tRNA(Trp) + 29 L-Valyl-tRNA(Val) + 31 L-Aspartyl-tRNA(Asp) + 25 L-Glutamyl-tRNA(Glu) => 1982 H+ + 1982 Phosphate + 991 ADP + 991 GDP + 27 tRNA(Tyr) + 26 tRNA(Ala) + 13 tRNA(Arg) + 24 tRNA(Asn) + 4 tRNA(Cys) + 23 tRNA(Gln) + 32 tRNA(Gly) + 9 tRNA(His) + 16 tRNA(Ile) + 51 tRNA(Leu) + 40 tRNA(Lys) + 14 tRNA(Met) + 29 tRNA(Phe) + 24 tRNA(Pro) + 43 tRNA(Ser) + 27 tRNA(Thr) + 8 tRNA(Trp) + 29 tRNA(Val) + 31 tRNA(Asp) + 25 tRNA (Glu) + PAS_chr3_0107_peptide  (cytoplasm)

15757. r_PAS_chr3_0124_peptide_translation
   1974 H2O + 987 ATP + 987 GTP + 22 L-Tyrosyl-tRNA(Tyr) + 34 L-Alanyl-tRNA(Ala) + 23 L-Arginyl-tRNA(Arg) + 22 L-Asparaginyl-tRNA(Asn) + 9 L-Cysteinyl-tRNA(Cys) + 11 L-Glutaminyl-tRNA(Gln) + 34 Glycyl-tRNA(Gly) + 9 L-Histidyl-tRNA(His) + 34 L-Isoleucyl-tRNA(Ile) + 60 L-Leucyl-tRNA(Leu) + 32 L-Lysine-tRNA (Lys) + 11 L-Methionyl-tRNA (Met) + 19 L-Phenylalanyl-tRNA(Phe) + 24 L-Prolyl-tRNA(Pro) + 25 L-Seryl-tRNA(Ser) + 20 L-Threonyl-tRNA(Thr) + 5 L-Tryptophanyl-tRNA(Trp) + 38 L-Valyl-tRNA(Val) + 34 L-Aspartyl-tRNA(Asp) + 27 L-Glutamyl-tRNA(Glu) => 1974 H+ + 1974 Phosphate + 987 ADP + 987 GDP + 22 tRNA(Tyr) + 34 tRNA(Ala) + 23 tRNA(Arg) + 22 tRNA(Asn) + 9 tRNA(Cys) + 11 tRNA(Gln) + 34 tRNA(Gly) + 9 tRNA(His) + 34 tRNA(Ile) + 60 tRNA(Leu) + 32 tRNA(Lys) + 11 tRNA(Met) + 19 tRNA(Phe) + 24 tRNA(Pro) + 25 tRNA(Ser) + 20 tRNA(Thr) + 5 tRNA(Trp) + 38 tRNA(Val) + 34 tRNA(Asp) + 27 tRNA (Glu) + PAS_chr3_0124_peptide  (cytoplasm)

15758. r_PAS_chr3_0141_peptide_translation
   2358 H2O + 1179 ATP + 1179 GTP + 23 L-Tyrosyl-tRNA(Tyr) + 56 L-Alanyl-tRNA(Ala) + 18 L-Arginyl-tRNA(Arg) + 24 L-Asparaginyl-tRNA(Asn) + 12 L-Cysteinyl-tRNA(Cys) + 19 L-Glutaminyl-tRNA(Gln) + 51 Glycyl-tRNA(Gly) + 13 L-Histidyl-tRNA(His) + 45 L-Isoleucyl-tRNA(Ile) + 61 L-Leucyl-tRNA(Leu) + 27 L-Lysine-tRNA (Lys) + 16 L-Methionyl-tRNA (Met) + 29 L-Phenylalanyl-tRNA(Phe) + 18 L-Prolyl-tRNA(Pro) + 34 L-Seryl-tRNA(Ser) + 34 L-Threonyl-tRNA(Thr) + 10 L-Tryptophanyl-tRNA(Trp) + 42 L-Valyl-tRNA(Val) + 24 L-Aspartyl-tRNA(Asp) + 33 L-Glutamyl-tRNA(Glu) => 2358 H+ + 2358 Phosphate + 1179 ADP + 1179 GDP + 23 tRNA(Tyr) + 56 tRNA(Ala) + 18 tRNA(Arg) + 24 tRNA(Asn) + 12 tRNA(Cys) + 19 tRNA(Gln) + 51 tRNA(Gly) + 13 tRNA(His) + 45 tRNA(Ile) + 61 tRNA(Leu) + 27 tRNA(Lys) + 16 tRNA(Met) + 29 tRNA(Phe) + 18 tRNA(Pro) + 34 tRNA(Ser) + 34 tRNA(Thr) + 10 tRNA(Trp) + 42 tRNA(Val) + 24 tRNA(Asp) + 33 tRNA (Glu) + PAS_chr3_0141_peptide  (cytoplasm)

15759. r_PAS_chr3_0144_peptide_translation
   2362 H2O + 1181 ATP + 1181 GTP + 17 L-Tyrosyl-tRNA(Tyr) + 43 L-Alanyl-tRNA(Ala) + 26 L-Arginyl-tRNA(Arg) + 32 L-Asparaginyl-tRNA(Asn) + 9 L-Cysteinyl-tRNA(Cys) + 26 L-Glutaminyl-tRNA(Gln) + 29 Glycyl-tRNA(Gly) + 8 L-Histidyl-tRNA(His) + 43 L-Isoleucyl-tRNA(Ile) + 59 L-Leucyl-tRNA(Leu) + 39 L-Lysine-tRNA (Lys) + 13 L-Methionyl-tRNA (Met) + 27 L-Phenylalanyl-tRNA(Phe) + 32 L-Prolyl-tRNA(Pro) + 31 L-Seryl-tRNA(Ser) + 41 L-Threonyl-tRNA(Thr) + 4 L-Tryptophanyl-tRNA(Trp) + 35 L-Valyl-tRNA(Val) + 36 L-Aspartyl-tRNA(Asp) + 40 L-Glutamyl-tRNA(Glu) => 2362 H+ + 2362 Phosphate + 1181 ADP + 1181 GDP + 17 tRNA(Tyr) + 43 tRNA(Ala) + 26 tRNA(Arg) + 32 tRNA(Asn) + 9 tRNA(Cys) + 26 tRNA(Gln) + 29 tRNA(Gly) + 8 tRNA(His) + 43 tRNA(Ile) + 59 tRNA(Leu) + 39 tRNA(Lys) + 13 tRNA(Met) + 27 tRNA(Phe) + 32 tRNA(Pro) + 31 tRNA(Ser) + 41 tRNA(Thr) + 4 tRNA(Trp) + 35 tRNA(Val) + 36 tRNA(Asp) + 40 tRNA (Glu) + PAS_chr3_0144_peptide  (cytoplasm)

15760. r_PAS_chr3_0156_peptide_translation
   978 H2O + 489 ATP + 489 GTP + 4 L-Tyrosyl-tRNA(Tyr) + 16 L-Alanyl-tRNA(Ala) + 11 L-Arginyl-tRNA(Arg) + 7 L-Asparaginyl-tRNA(Asn) + 2 L-Cysteinyl-tRNA(Cys) + 7 L-Glutaminyl-tRNA(Gln) + 17 Glycyl-tRNA(Gly) + 6 L-Histidyl-tRNA(His) + 22 L-Isoleucyl-tRNA(Ile) + 29 L-Leucyl-tRNA(Leu) + 15 L-Lysine-tRNA (Lys) + 5 L-Methionyl-tRNA (Met) + 7 L-Phenylalanyl-tRNA(Phe) + 15 L-Prolyl-tRNA(Pro) + 17 L-Seryl-tRNA(Ser) + 13 L-Threonyl-tRNA(Thr) + 3 L-Tryptophanyl-tRNA(Trp) + 23 L-Valyl-tRNA(Val) + 13 L-Aspartyl-tRNA(Asp) + 12 L-Glutamyl-tRNA(Glu) => 978 H+ + 978 Phosphate + 489 ADP + 489 GDP + 4 tRNA(Tyr) + 16 tRNA(Ala) + 11 tRNA(Arg) + 7 tRNA(Asn) + 2 tRNA(Cys) + 7 tRNA(Gln) + 17 tRNA(Gly) + 6 tRNA(His) + 22 tRNA(Ile) + 29 tRNA(Leu) + 15 tRNA(Lys) + 5 tRNA(Met) + 7 tRNA(Phe) + 15 tRNA(Pro) + 17 tRNA(Ser) + 13 tRNA(Thr) + 3 tRNA(Trp) + 23 tRNA(Val) + 13 tRNA(Asp) + 12 tRNA (Glu) + PAS_chr3_0156_peptide  (cytoplasm)

15761. r_PAS_chr3_0157_peptide_translation
   862 H2O + 431 ATP + 431 GTP + 7 L-Tyrosyl-tRNA(Tyr) + 8 L-Alanyl-tRNA(Ala) + 19 L-Arginyl-tRNA(Arg) + 10 L-Asparaginyl-tRNA(Asn) + 4 L-Cysteinyl-tRNA(Cys) + 11 L-Glutaminyl-tRNA(Gln) + 9 Glycyl-tRNA(Gly) + 3 L-Histidyl-tRNA(His) + 18 L-Isoleucyl-tRNA(Ile) + 18 L-Leucyl-tRNA(Leu) + 13 L-Lysine-tRNA (Lys) + 8 L-Methionyl-tRNA (Met) + 9 L-Phenylalanyl-tRNA(Phe) + 10 L-Prolyl-tRNA(Pro) + 19 L-Seryl-tRNA(Ser) + 10 L-Threonyl-tRNA(Thr) + 2 L-Tryptophanyl-tRNA(Trp) + 10 L-Valyl-tRNA(Val) + 9 L-Aspartyl-tRNA(Asp) + 18 L-Glutamyl-tRNA(Glu) => 862 H+ + 862 Phosphate + 431 ADP + 431 GDP + 7 tRNA(Tyr) + 8 tRNA(Ala) + 19 tRNA(Arg) + 10 tRNA(Asn) + 4 tRNA(Cys) + 11 tRNA(Gln) + 9 tRNA(Gly) + 3 tRNA(His) + 18 tRNA(Ile) + 18 tRNA(Leu) + 13 tRNA(Lys) + 8 tRNA(Met) + 9 tRNA(Phe) + 10 tRNA(Pro) + 19 tRNA(Ser) + 10 tRNA(Thr) + 2 tRNA(Trp) + 10 tRNA(Val) + 9 tRNA(Asp) + 18 tRNA (Glu) + PAS_chr3_0157_peptide  (cytoplasm)

15762. r_PAS_chr3_0165_peptide_translation
   1634 H2O + 817 ATP + 817 GTP + 11 L-Tyrosyl-tRNA(Tyr) + 24 L-Alanyl-tRNA(Ala) + 13 L-Arginyl-tRNA(Arg) + 7 L-Asparaginyl-tRNA(Asn) + 3 L-Cysteinyl-tRNA(Cys) + 21 L-Glutaminyl-tRNA(Gln) + 22 Glycyl-tRNA(Gly) + 11 L-Histidyl-tRNA(His) + 26 L-Isoleucyl-tRNA(Ile) + 28 L-Leucyl-tRNA(Leu) + 37 L-Lysine-tRNA (Lys) + 10 L-Methionyl-tRNA (Met) + 34 L-Phenylalanyl-tRNA(Phe) + 21 L-Prolyl-tRNA(Pro) + 29 L-Seryl-tRNA(Ser) + 27 L-Threonyl-tRNA(Thr) + 2 L-Tryptophanyl-tRNA(Trp) + 24 L-Valyl-tRNA(Val) + 36 L-Aspartyl-tRNA(Asp) + 22 L-Glutamyl-tRNA(Glu) => 1634 H+ + 1634 Phosphate + 817 ADP + 817 GDP + 11 tRNA(Tyr) + 24 tRNA(Ala) + 13 tRNA(Arg) + 7 tRNA(Asn) + 3 tRNA(Cys) + 21 tRNA(Gln) + 22 tRNA(Gly) + 11 tRNA(His) + 26 tRNA(Ile) + 28 tRNA(Leu) + 37 tRNA(Lys) + 10 tRNA(Met) + 34 tRNA(Phe) + 21 tRNA(Pro) + 29 tRNA(Ser) + 27 tRNA(Thr) + 2 tRNA(Trp) + 24 tRNA(Val) + 36 tRNA(Asp) + 22 tRNA (Glu) + PAS_chr3_0165_peptide  (cytoplasm)

15763. r_PAS_chr3_0166_peptide_translation
   2634 H2O + 1317 ATP + 1317 GTP + 27 L-Tyrosyl-tRNA(Tyr) + 47 L-Alanyl-tRNA(Ala) + 30 L-Arginyl-tRNA(Arg) + 26 L-Asparaginyl-tRNA(Asn) + 2 L-Cysteinyl-tRNA(Cys) + 28 L-Glutaminyl-tRNA(Gln) + 41 Glycyl-tRNA(Gly) + 13 L-Histidyl-tRNA(His) + 41 L-Isoleucyl-tRNA(Ile) + 77 L-Leucyl-tRNA(Leu) + 51 L-Lysine-tRNA (Lys) + 19 L-Methionyl-tRNA (Met) + 33 L-Phenylalanyl-tRNA(Phe) + 26 L-Prolyl-tRNA(Pro) + 37 L-Seryl-tRNA(Ser) + 32 L-Threonyl-tRNA(Thr) + 7 L-Tryptophanyl-tRNA(Trp) + 38 L-Valyl-tRNA(Val) + 37 L-Aspartyl-tRNA(Asp) + 46 L-Glutamyl-tRNA(Glu) => 2634 H+ + 2634 Phosphate + 1317 ADP + 1317 GDP + 27 tRNA(Tyr) + 47 tRNA(Ala) + 30 tRNA(Arg) + 26 tRNA(Asn) + 2 tRNA(Cys) + 28 tRNA(Gln) + 41 tRNA(Gly) + 13 tRNA(His) + 41 tRNA(Ile) + 77 tRNA(Leu) + 51 tRNA(Lys) + 19 tRNA(Met) + 33 tRNA(Phe) + 26 tRNA(Pro) + 37 tRNA(Ser) + 32 tRNA(Thr) + 7 tRNA(Trp) + 38 tRNA(Val) + 37 tRNA(Asp) + 46 tRNA (Glu) + PAS_chr3_0166_peptide  (cytoplasm)